One subsystem of AGORA2 Helicobacter pylori Hp H 30, a genome-scale metabolic model of Helicobacter pylori Hp H 30, version 2.01: 6 reactions and 7 genes.
Reactions are grouped by the subsystem they have in other AGORA2 strains.

- L-arabinose <=> L-Ribulose in the cytoplasm. L-arabinose isomerase (EC 5.3.1.4), encoded by AYS27_RS00605. MetaNetX MNXR5440.
- 2-Dehydro-3-deoxy-D-gluconate + ATP => 2-Dehydro-3-deoxy-D-gluconate 6-phosphate + ADP + H+ in the cytoplasm. 2-dehydro-3-deoxygluconokinase (EC 2.7.1.178, 2.7.1.45), encoded by AYS27_RS04980.
- D-ribose <=> D-ribulose in the cytoplasm. D ribose aldose ketose isomerase, encoded by AYS27_RS06655. MetaNetX MNXR71594.
- gamma-D-Galactonolactone + H2O <=> D-Galactonate + H+ in the cytoplasm. D-Galactono-1,4-lactone hydroxyacylhydrolase, encoded by WP_000174024.1.
- L-Ribulose 5-phosphate <=> L-Xylulose 5-phosphate in the cytoplasm. L-ribulose-5-phosphate 3-epimerase, encoded by 992043.3.903_38.peg. MetaNetX MNXR5347.
- aldehydo-D-xylose <=> D-xylulose in the cytoplasm. xylose isomerase (EC 5.3.1.5), encoded by WP_000957613.1 or AYS27_RS06050. MetaNetX MNXR93714.

Subsystem: Pentose and glucuronate interconversions